Transport reactions in Homo sapiens (part 15 of 21)
Subsystem of blankName (saracardoso/Metabolic_Models), a genome-scale metabolic model of Homo sapiens. It holds 4034 reactions and 586 genes.

reaction | equation | compartment | EC | gene rule | PMID
MAR10167: Transport of Cis, Cis-11, 14-Eicosadienoyl Coenzyme A, Diffusion | Cis,Cis-11,14-Eicosadienoic Acid [cytosol] ⇌ Cis,Cis-11,14-Eicosadienoic Acid [extracellular] | several | - | - | -
MAR10169: Transport of Androsterone Sulfate | androsterone sulfate [cytosol] ⇌ androsterone sulfate [extracellular] | several | - | - | 20649839, 16317684
MAR10170: Transport of 5, 12, 20-Trihete, Active Transport | 5,12,20-TriHETE [cytosol] + ATP [cytosol] + H2O [cytosol] → ADP [cytosol] + H+ [cytosol] + Pi [cytosol] + 5,12,20-TriHETE [extracellular] | several | - | - | 7966417 Closed in the default model.
MAR10172: Transport of Leukotriene B5, Active Transport | ATP [cytosol] + H2O [cytosol] + leukotriene B5 [cytosol] → ADP [cytosol] + H+ [cytosol] + Pi [cytosol] + leukotriene B5 [extracellular] | several | - | - | 7966417
MAR10175: Intracellular Transport of Cortisone | cortisone [endoplasmic reticulum] → cortisone [cytosol] | several | - | - | 20649839, 16317684 Closed in the default model.
MAR10174: Extracellular Transport of Cortisone | cortisone [cytosol] ⇌ cortisone [extracellular] | several | - | - | 20649839, 16317684
MAR10176: Transport of Dodecanedioic Acid by FATP | ATP [cytosol] + H2O [cytosol] + Dodecanedioic Acid [cytosol] → ADP [cytosol] + H+ [cytosol] + Pi [cytosol] + Dodecanedioic Acid [extracellular] | several | - | - | 24653705, 9831619, 5555776, 23104810 Closed in the default model.
MAR10177: Transport of Dodecanedioic Acid by Diffusion | Dodecanedioic Acid [cytosol] ⇌ Dodecanedioic Acid [extracellular] | several | - | - | -
MAR10355: Transport of N-Formimidoyl-L-Glutamate | N-formimino-L-glutamate [cytosol] → N-formimino-L-glutamate [extracellular] | several | - | - | - Closed in the default model.
MAR10356: Transport of Galactitol | galactitol [cytosol] ⇌ galactitol [extracellular] | several | - | - | -
MAR10359: Transport of Glycerol-2-Phosphate | 2 H+ [cytosol] + Glycerol 2-Phosphate [cytosol] → 2 H+ [extracellular] + Glycerol 2-Phosphate [extracellular] | several | - | - | - Closed in the default model.
MAR10368: Transport of Hexadecanediocacid by FATP | ATP [cytosol] + H2O [cytosol] + Hexadecanediocacid [cytosol] → ADP [cytosol] + H+ [cytosol] + Pi [cytosol] + Hexadecanediocacid [extracellular] | several | - | - | 24653705, 9831619, 5555776, 23104810 Closed in the default model.
MAR10369: Transport of Hexadecanediocacid by Diffusion | Hexadecanediocacid [cytosol] ⇌ Hexadecanediocacid [extracellular] | several | - | - | 10331655, 11478366
MAR10370: Transport of Homogentisate | homogentisate [cytosol] ⇌ homogentisate [extracellular] | several | - | - | -
MAR10372: Transport of Homocitrulline | Homocitrulline [cytosol] ⇌ Homocitrulline [extracellular] | several | - | - | -
MAR10373: 3- (3-Hydroxyphenyl)Propionate Transport via Proton Symport, Reversible into Caco 2 Cells | H+ [extracellular] + 3-(3-Hydroxy-Phenyl)Propionate [extracellular] ⇌ H+ [cytosol] + 3-(3-Hydroxy-Phenyl)Propionate [cytosol] | several | - | - | 15479001, 12663291, 12739169
MAR10376: Transport of Hexanoate, Peroxisome | hexanoyl-CoA [peroxisome] ⇌ hexanoyl-CoA [cytosol] | several | - | - | -
MAR00169 | hexanoyl-CoA [cytosol] ⇌ hexanoyl-CoA [mitochondria] | several | - | DBI | -
MAR10375: Transport of Hexanoate, Cytosol | hexanoyl-CoA [cytosol] ⇌ hexanoyl-CoA [extracellular] | several | - | - | -
MAR10380: Transport of W-Carboxy Leukotriene B4, Active Transport | 20-COOH-LTB4 [cytosol] + ATP [cytosol] + H2O [cytosol] → ADP [cytosol] + H+ [cytosol] + Pi [cytosol] + 20-COOH-LTB4 [extracellular] | several | - | - | 7966417 Closed in the default model.
MAR10382: Transport of W-Hydroxyl Leukotriene B4, Intracellular Transport | 20-OH-LTB4 [endoplasmic reticulum] + ATP [endoplasmic reticulum] + H2O [endoplasmic reticulum] → 20-OH-LTB4 [cytosol] + ADP [endoplasmic reticulum] + H+ [endoplasmic reticulum] + Pi [endoplasmic reticulum] | several | - | - | 7966417 Closed in the default model.
MAR10381: Transport of W-Hydroxyl Leukotriene B4, Active Transport | 20-OH-LTB4 [cytosol] + ATP [cytosol] + H2O [cytosol] → ADP [cytosol] + H+ [cytosol] + Pi [cytosol] + 20-OH-LTB4 [extracellular] | several | - | - | 7966417 Closed in the default model.
MAR10384: Transport of L-Pipecolic Acid by Sodium Symport, Extracellular | Na+ [cytosol] + L-pipecolate [cytosol] ⇌ Na+ [extracellular] + L-pipecolate [extracellular] | several | - | - | 7464982
MAR10385: Transport of L-Pipecolic Acid by Sodium Symport, Intracellular | Na+ [cytosol] + L-pipecolate [cytosol] ⇌ L-pipecolate [peroxisome] + Na+ [peroxisome] | several | - | - | 7464982
MAR10386: Transport of Lathosterol, Energy Dependant | ATP [cytosol] + H2O [cytosol] + lathosterol [cytosol] → ADP [cytosol] + H+ [cytosol] + Pi [cytosol] + lathosterol [extracellular] | several | - | - | - Closed in the default model.
MAR10387: Transport of Lathosterol, Diffusion | lathosterol [cytosol] ⇌ lathosterol [extracellular] | several | - | - | -
MAR10388: Transport of (R)-Mevalonate | (R)-mevalonate [cytosol] ⇌ (R)-mevalonate [extracellular] | several | - | - | 3643925
MAR10391: Transport of N- (Omega)-Hydroxyarginine, Diffusion | N-(omega)-hydroxyarginine [cytosol] → N-(omega)-hydroxyarginine [extracellular] | several | - | - | - Closed in the default model.
MAR10393: Transport of Phenylacetate by Diffusion | phenylacetate [cytosol] ⇌ phenylacetate [extracellular] | several | - | - | -
MAR10394: Transport of Erythro-5-Hydroxy-L-Lysinium, Diffusion | L-hydroxylysine [cytosol] ⇌ L-hydroxylysine [extracellular] | several | - | - | -
MAR10396: Transport of O-Phospho-L-Serine, Diffusion | 3-phosphoserine [cytosol] ⇌ 3-phosphoserine [extracellular] | several | - | - | -
MAR10397: Transport of L-Saccharopinate, Intracellular | saccharopine [cytosol] → saccharopine [mitochondria] | several | - | - | - Closed in the default model.
MAR10398: Transport of L-Saccharopinate, Extracellular | saccharopine [cytosol] → saccharopine [extracellular] | several | - | - | - Closed in the default model.
MAR10399: Transport of Sebacic Acid by Diffusion | Sebacicacid [cytosol] ⇌ Sebacicacid [extracellular] | several | - | - | 20086080, 16829065, 19801636, 10446294
MAR10400: Transport of Suberic Acid by Diffusion | Suberic Acid [cytosol] ⇌ Suberic Acid [extracellular] | several | - | - | 20086080, 16829065, 19801636, 10446294
MAR10401: Transport of Cis-5, 8-Tetradecadienoic Acid, Active Transport | ATP [cytosol] + H2O [cytosol] + Cia-5,8, Tetradecadienoic Acid [cytosol] → ADP [cytosol] + H+ [cytosol] + Pi [cytosol] + Cia-5,8, Tetradecadienoic Acid [extracellular] | several | - | - | 24653705, 9831619, 5555776, 23104810 Closed in the default model.
MAR10402: Transport of Cis-5, 8-Tetradecadienoic Acid, Diffusion | Cia-5,8, Tetradecadienoic Acid [cytosol] → Cia-5,8, Tetradecadienoic Acid [extracellular] | several | - | - | - Closed in the default model.
MAR10404: Transport of L-Threonate by Active Transport | ATP [cytosol] + H2O [cytosol] + threonate [cytosol] → ADP [cytosol] + H+ [cytosol] + Pi [cytosol] + threonate [extracellular] | several | - | - | 10420182 Closed in the default model.
MAR10408: Transport of Urocanate | urocanate [cytosol] ⇌ urocanate [extracellular] | several | - | - | -
MAR10411: Transport of W-Hydroxyl Arachidonic Acid, Intracellular | 10-HETE [endoplasmic reticulum] + ATP [endoplasmic reticulum] + H2O [endoplasmic reticulum] → 10-HETE [cytosol] + ADP [endoplasmic reticulum] + H+ [endoplasmic reticulum] + Pi [endoplasmic reticulum] | several | - | - | 24653705, 9831619, 5555776, 23104810 Closed in the default model.
MAR10413: Transport of Acetyl Isoleucine, Intracellular | Acetyl Isoleucine (Chemspider Id: 9964364) [mitochondria] → Acetyl Isoleucine (Chemspider Id: 9964364) [cytosol] | several | - | - | - Closed in the default model.
MAR10414: Transport of Acetyl Isoleucine, Extracellular | Acetyl Isoleucine (Chemspider Id: 9964364) [cytosol] → Acetyl Isoleucine (Chemspider Id: 9964364) [extracellular] | several | - | - | - Closed in the default model.
MAR10417: Transport of Acetyl Leucine, Intracellular | N-Acetylleucine [mitochondria] → N-Acetylleucine [cytosol] | several | - | - | - Closed in the default model.
MAR10418: Transport of Acetyl Leucine, Extracellular | N-Acetylleucine [cytosol] → N-Acetylleucine [extracellular] | several | - | - | - Closed in the default model.
MAR10420: Transport of Acetyl Homoserine, Intracellular | Acetylhomoserine [mitochondria] → Acetylhomoserine [cytosol] | several | - | - | - Closed in the default model.
MAR10421: Transport of Acetyl Homoserine, Extracellular | Acetylhomoserine [cytosol] → Acetylhomoserine [extracellular] | several | - | - | - Closed in the default model.
MAR10423: Transport of Phenylacetylglycine, Extracellular | Phenylacetylglycine_phacgly [cytosol] → Phenylacetylglycine_phacgly [extracellular] | several | - | - | - Closed in the default model.
MAR10425: Transport of Estriol | ATP [cytosol] + estriol [cytosol] + H2O [cytosol] → ADP [cytosol] + estriol [extracellular] + H+ [cytosol] + Pi [cytosol] | several | - | - | 19489700 Closed in the default model.
MAR10465: P-Cresol Uptake into the Liver | P-Cresol [extracellular] → P-Cresol [cytosol] | several | - | - | 21343587 Closed in the default model.
MAR10481: Transport of Trehalose, Reversible | trehalose [extracellular] → trehalose [cytosol] | several | - | - | 12065209 Closed in the default model.
MAR10482: Transport of 16Alpha-Hydroxyestrone | 16alpha-hydroxyestrone [cytosol] ⇌ 16alpha-hydroxyestrone [extracellular] | several | - | - | 24870542
MAR10484: Transport of Maltotetraose, Reversible | maltotetraose [extracellular] ⇌ maltotetraose [cytosol] | several | - | - | 24870542
MAR10488: Transport of 6,7-Dihydrobiopterin | dihydrobiopterin [cytosol] ⇌ dihydrobiopterin [extracellular] | several | - | - | 24870542
MAR10739: Transport of AlaArgCys, Extracellular | H+ [extracellular] + Alanyl-Arginyl-Cysteine [extracellular] → H+ [cytosol] + Alanyl-Arginyl-Cysteine [cytosol] | several | - | SLC15A1 or SLC15A2 | - Closed in the default model.
MAR10740: Transport of AlaArgGly, Extracellular | H+ [extracellular] + Alanyl-Arginyl-Glycine [extracellular] → H+ [cytosol] + Alanyl-Arginyl-Glycine [cytosol] | several | - | SLC15A1 or SLC15A2 | - Closed in the default model.
MAR10741: Transport of AlaAsnLeu, Extracellular | H+ [extracellular] + Alanyl-Asparaginyl-Leucine [extracellular] → H+ [cytosol] + Alanyl-Asparaginyl-Leucine [cytosol] | several | - | SLC15A1 or SLC15A2 | - Closed in the default model.
MAR10742: Transport of AlaGlyLys, Extracellular | H+ [extracellular] + Alanyl-Glycyl-Lysine [extracellular] → H+ [cytosol] + Alanyl-Glycyl-Lysine [cytosol] | several | - | SLC15A1 or SLC15A2 | - Closed in the default model.
MAR10743: Transport of AlaHisAla, Extracellular | H+ [extracellular] + Alanyl-Histidyl-Alanine [extracellular] → H+ [cytosol] + Alanyl-Histidyl-Alanine [cytosol] | several | - | SLC15A1 or SLC15A2 | - Closed in the default model.
MAR10744: Transport of AlaLysThr, Extracellular | H+ [extracellular] + Alanyl-Lysine-Threonine [extracellular] → H+ [cytosol] + Alanyl-Lysine-Threonine [cytosol] | several | - | SLC15A1 or SLC15A2 | - Closed in the default model.
MAR10745: Transport of ArgAlaAla, Extracellular | H+ [extracellular] + Arginyl-Alanyl-Alanine [extracellular] → H+ [cytosol] + Arginyl-Alanyl-Alanine [cytosol] | several | - | SLC15A1 or SLC15A2 | - Closed in the default model.
MAR10746: Transport of ArgAlaPhe, Extracellular | H+ [extracellular] + Arginyl-Alanine-Phenylalanine [extracellular] → H+ [cytosol] + Arginyl-Alanine-Phenylalanine [cytosol] | several | - | SLC15A1 or SLC15A2 | - Closed in the default model.
MAR10747: Transport of ArgAlaThr, Extracellular | H+ [extracellular] + Arginyl-Alanyl-Threonine [extracellular] → H+ [cytosol] + Arginyl-Alanyl-Threonine [cytosol] | several | - | SLC15A1 or SLC15A2 | - Closed in the default model.
MAR10748: Transport of ArgArg, Extracellular | H+ [extracellular] + Arginyl-Arginine [extracellular] → H+ [cytosol] + Arginyl-Arginine [cytosol] | several | - | SLC15A1 or SLC15A2 | - Closed in the default model.
MAR10749: Transport of ArgArgLys, Extracellular | H+ [extracellular] + Arginyl-Arginyl-Lysine [extracellular] → H+ [cytosol] + Arginyl-Arginyl-Lysine [cytosol] | several | - | SLC15A1 or SLC15A2 | - Closed in the default model.
MAR10750: Transport of ArgArgMet, Extracellular | H+ [extracellular] + Arginyl-Arginyl-Metheonine [extracellular] → H+ [cytosol] + Arginyl-Arginyl-Metheonine [cytosol] | several | - | SLC15A1 or SLC15A2 | - Closed in the default model.
MAR10751: Transport of ArgCysGly, Extracellular | H+ [extracellular] + Arginyl-Cystinyl-Glycine [extracellular] → H+ [cytosol] + Arginyl-Cystinyl-Glycine [cytosol] | several | - | SLC15A1 or SLC15A2 | - Closed in the default model.
MAR10752: Transport of ArgCysSer, Extracellular | H+ [extracellular] + Arginyl-Cystinyl-Serine [extracellular] → H+ [cytosol] + Arginyl-Cystinyl-Serine [cytosol] | several | - | SLC15A1 or SLC15A2 | - Closed in the default model.
MAR10753: Transport of ArgGluGlu, Extracellular | H+ [extracellular] + Arginyl-Glutamyl-Glutamate [extracellular] → H+ [cytosol] + Arginyl-Glutamyl-Glutamate [cytosol] | several | - | SLC15A1 or SLC15A2 | - Closed in the default model.
MAR10754: Transport of ArgGluPro, Extracellular | H+ [extracellular] + Arginyl-Glutamyl-Proline [extracellular] → H+ [cytosol] + Arginyl-Glutamyl-Proline [cytosol] | several | - | SLC15A1 or SLC15A2 | - Closed in the default model.
MAR10755: Transport of ArgGlyGly, Extracellular | H+ [extracellular] + Arginyl-Glycyl-Glycine [extracellular] → H+ [cytosol] + Arginyl-Glycyl-Glycine [cytosol] | several | - | SLC15A1 or SLC15A2 | - Closed in the default model.
MAR10756: Transport of ArgHisThr, Extracellular | H+ [extracellular] + Arginyl-Histidyl-Threonine [extracellular] → H+ [cytosol] + Arginyl-Histidyl-Threonine [cytosol] | several | - | SLC15A1 or SLC15A2 | - Closed in the default model.
MAR10757: Transport of ArgLeuPhe, Extracellular | H+ [extracellular] + Arginyl-Leucyl-Phenylalanine [extracellular] → H+ [cytosol] + Arginyl-Leucyl-Phenylalanine [cytosol] | several | - | SLC15A1 or SLC15A2 | - Closed in the default model.
MAR10758: Transport of ArgLysAsp, Extracellular | H+ [extracellular] + Arginyl-Lysyl-Aspartate [extracellular] → H+ [cytosol] + Arginyl-Lysyl-Aspartate [cytosol] | several | - | SLC15A1 or SLC15A2 | - Closed in the default model.
MAR10759: Transport of ArgPheArg, Extracellular | H+ [extracellular] + Arginyl-Phenylalanine-Arginine [extracellular] → H+ [cytosol] + Arginyl-Phenylalanine-Arginine [cytosol] | several | - | SLC15A1 or SLC15A2 | - Closed in the default model.
MAR10760: Transport of ArgProMet, Extracellular | H+ [extracellular] + Arginyl-Prolyl-Methionine [extracellular] → H+ [cytosol] + Arginyl-Prolyl-Methionine [cytosol] | several | - | SLC15A1 or SLC15A2 | - Closed in the default model.
MAR10761: Transport of ArgProThr, Extracellular | H+ [extracellular] + Arginyl-Prolyl-Threonine [extracellular] → H+ [cytosol] + Arginyl-Prolyl-Threonine [cytosol] | several | - | SLC15A1 or SLC15A2 | - Closed in the default model.
MAR10762: Transport of ArgSerSer, Extracellular | H+ [extracellular] + Arginyl-Seryl-Serine [extracellular] → H+ [cytosol] + Arginyl-Seryl-Serine [cytosol] | several | - | SLC15A1 or SLC15A2 | - Closed in the default model.
MAR10763: Transport of ArgtyrVal, Extracellular | H+ [extracellular] + Argtyrval [extracellular] → H+ [cytosol] + Argtyrval [cytosol] | several | - | SLC15A1 or SLC15A2 | - Closed in the default model.
MAR10764: Transport of ArgValCys, Extracellular | H+ [extracellular] + Arginyl-Valyl-Cysteine [extracellular] → H+ [cytosol] + Arginyl-Valyl-Cysteine [cytosol] | several | - | SLC15A1 or SLC15A2 | - Closed in the default model.
MAR10765: Transport of ArgValTrp, Extracellular | H+ [extracellular] + Arginyl-Valyl-Tryptophan [extracellular] → H+ [cytosol] + Arginyl-Valyl-Tryptophan [cytosol] | several | - | SLC15A1 or SLC15A2 | - Closed in the default model.
MAR10766: Transport of AsnAsnArg, Extracellular | H+ [extracellular] + Asparaginyl-Asparaginyl-Arginine [extracellular] → H+ [cytosol] + Asparaginyl-Asparaginyl-Arginine [cytosol] | several | - | SLC15A1 or SLC15A2 | - Closed in the default model.
MAR10767: Transport of AsnCysCys, Extracellular | H+ [extracellular] + Asparaginyl-Cysteinyl-Cysteine [extracellular] → H+ [cytosol] + Asparaginyl-Cysteinyl-Cysteine [cytosol] | several | - | SLC15A1 or SLC15A2 | - Closed in the default model.
MAR10768: Transport of AsnMetPro, Extracellular | H+ [extracellular] + Asparaginyl-Methionyl-Proline [extracellular] → H+ [cytosol] + Asparaginyl-Methionyl-Proline [cytosol] | several | - | SLC15A1 or SLC15A2 | - Closed in the default model.
MAR10769: Transport of AsnPheAsp, Extracellular | H+ [extracellular] + Asparaginyl-Phenylalanyl-Aspartate [extracellular] → H+ [cytosol] + Asparaginyl-Phenylalanyl-Aspartate [cytosol] | several | - | SLC15A1 or SLC15A2 | - Closed in the default model.
MAR10770: Transport of AsnPheCys, Extracellular | H+ [extracellular] + Asparaginyl-Phenylalanyl-Cysteine [extracellular] → H+ [cytosol] + Asparaginyl-Phenylalanyl-Cysteine [cytosol] | several | - | SLC15A1 or SLC15A2 | - Closed in the default model.
MAR10771: Transport of AsntyrGly, Extracellular | H+ [extracellular] + Asparaginyl-Tyrosyl-Glycine [extracellular] → H+ [cytosol] + Asparaginyl-Tyrosyl-Glycine [cytosol] | several | - | SLC15A1 or SLC15A2 | - Closed in the default model.
MAR10772: Transport of AsntyrPhe, Extracellular | H+ [extracellular] + Asparaginyl-Tyrosyl-Phenylalanine [extracellular] → H+ [cytosol] + Asparaginyl-Tyrosyl-Phenylalanine [cytosol] | several | - | SLC15A1 or SLC15A2 | - Closed in the default model.
MAR10773: Transport of AsntyrThr, Extracellular | H+ [extracellular] + Asparaginyl-Tyrosyl-Threonine [extracellular] → H+ [cytosol] + Asparaginyl-Tyrosyl-Threonine [cytosol] | several | - | SLC15A1 or SLC15A2 | - Closed in the default model.
MAR10774: Transport of AspAlaArg, Extracellular | H+ [extracellular] + Asparaginyl-Alanyl-Arginine [extracellular] → H+ [cytosol] + Asparaginyl-Alanyl-Arginine [cytosol] | several | - | SLC15A1 or SLC15A2 | - Closed in the default model.
MAR10775: Transport of AspAsnGlu, Extracellular | H+ [extracellular] + Aspartyl-Asparaginyl-Glutamate [extracellular] → H+ [cytosol] + Aspartyl-Asparaginyl-Glutamate [cytosol] | several | - | SLC15A1 or SLC15A2 | - Closed in the default model.
MAR10776: Transport of AspGlu, Extracellular | H+ [extracellular] + Aspartyl-Glutamate [extracellular] → H+ [cytosol] + Aspartyl-Glutamate [cytosol] | several | - | SLC15A1 or SLC15A2 | - Closed in the default model.
MAR10777: Transport of AspGluPro, Extracellular | H+ [extracellular] + Aspartyl-Glutamyl-Proline [extracellular] → H+ [cytosol] + Aspartyl-Glutamyl-Proline [cytosol] | several | - | SLC15A1 or SLC15A2 | - Closed in the default model.
MAR10778: Transport of AspGluTrp, Extracellular | H+ [extracellular] + Aspartyl-Glutamyl-Tryptophan [extracellular] → H+ [cytosol] + Aspartyl-Glutamyl-Tryptophan [cytosol] | several | - | SLC15A1 or SLC15A2 | - Closed in the default model.
MAR10779: Transport of AspHisCys, Extracellular | H+ [extracellular] + Aspartyl-Histidyl-Cysteine [extracellular] → H+ [cytosol] + Aspartyl-Histidyl-Cysteine [cytosol] | several | - | SLC15A1 or SLC15A2 | - Closed in the default model.
MAR10780: Transport of AspHisPro, Extracellular | H+ [extracellular] + Aspartyl-Histidyl-Proline [extracellular] → H+ [cytosol] + Aspartyl-Histidyl-Proline [cytosol] | several | - | SLC15A1 or SLC15A2 | - Closed in the default model.
MAR10781: Transport of AspLysGlu, Extracellular | H+ [extracellular] + Aspartyl-Lysyl-Glutamate [extracellular] → H+ [cytosol] + Aspartyl-Lysyl-Glutamate [cytosol] | several | - | SLC15A1 or SLC15A2 | - Closed in the default model.
MAR10782: Transport of AspLysHis, Extracellular | H+ [extracellular] + Aspartyl-Lysyl-Histidine [extracellular] → H+ [cytosol] + Aspartyl-Lysyl-Histidine [cytosol] | several | - | SLC15A1 or SLC15A2 | - Closed in the default model.
MAR10783: Transport of AspMetAsp, Extracellular | H+ [extracellular] + Aspartyl-Methionyl-Aspartate [extracellular] → H+ [cytosol] + Aspartyl-Methionyl-Aspartate [cytosol] | several | - | SLC15A1 or SLC15A2 | - Closed in the default model.
MAR10784: Transport of AspProLys, Extracellular | H+ [extracellular] + Aspartyl-Prolyl-Lysine [extracellular] → H+ [cytosol] + Aspartyl-Prolyl-Lysine [cytosol] | several | - | SLC15A1 or SLC15A2 | - Closed in the default model.
MAR10785: Transport of AspValAsn, Extracellular | H+ [extracellular] + Aspartyl-Valyl-Asparagine [extracellular] → H+ [cytosol] + Aspartyl-Valyl-Asparagine [cytosol] | several | - | SLC15A1 or SLC15A2 | - Closed in the default model.
MAR10786: Transport of CysAsnMet, Extracellular | H+ [extracellular] + Cystyl-Asparaginyl-Methionine [extracellular] → H+ [cytosol] + Cystyl-Asparaginyl-Methionine [cytosol] | several | - | SLC15A1 or SLC15A2 | - Closed in the default model.
MAR10787: Transport of CysAspPhe, Extracellular | H+ [extracellular] + Cystyl-Aspartyl-Phenylalanine [extracellular] → H+ [cytosol] + Cystyl-Aspartyl-Phenylalanine [cytosol] | several | - | SLC15A1 or SLC15A2 | - Closed in the default model.
MAR10788: Transport of CysCys, Extracellular | H+ [extracellular] + Cystyl-Cysteine [extracellular] → H+ [cytosol] + Cystyl-Cysteine [cytosol] | several | - | SLC15A1 or SLC15A2 | - Closed in the default model.
MAR10789: Transport of CysGlnMet, Extracellular | H+ [extracellular] + Cystyl-Glutaminyl-Methionine [extracellular] → H+ [cytosol] + Cystyl-Glutaminyl-Methionine [cytosol] | several | - | SLC15A1 or SLC15A2 | - Closed in the default model.
MAR10790: Transport of CysGluHis, Extracellular | H+ [extracellular] + Cystyl-Glutamyl-Histidine [extracellular] → H+ [cytosol] + Cystyl-Glutamyl-Histidine [cytosol] | several | - | SLC15A1 or SLC15A2 | - Closed in the default model.
MAR10791: Transport of CysGluTrp, Extracellular | H+ [extracellular] + Cystyl-Glutamyl-Tryptophan [extracellular] → H+ [cytosol] + Cystyl-Glutamyl-Tryptophan [cytosol] | several | - | SLC15A1 or SLC15A2 | - Closed in the default model.
MAR10792: Transport of CysLeuThr, Extracellular | H+ [extracellular] + Cystyl-Leucyl-Threonine [extracellular] → H+ [cytosol] + Cystyl-Leucyl-Threonine [cytosol] | several | - | SLC15A1 or SLC15A2 | - Closed in the default model.
MAR10793: Transport of CysSerMet, Extracellular | H+ [extracellular] + Cystyl-Seryl-Methionine [extracellular] → H+ [cytosol] + Cystyl-Seryl-Methionine [cytosol] | several | - | SLC15A1 or SLC15A2 | - Closed in the default model.
MAR10794: Transport of CystyrAsn, Extracellular | H+ [extracellular] + Cystyl-Tyrosyl-Asparagine [extracellular] → H+ [cytosol] + Cystyl-Tyrosyl-Asparagine [cytosol] | several | - | SLC15A1 or SLC15A2 | - Closed in the default model.
MAR10795: Transport of GlnAsnGln, Extracellular | H+ [extracellular] + Glutaminyl-Asparaginyl-Glutamine [extracellular] → H+ [cytosol] + Glutaminyl-Asparaginyl-Glutamine [cytosol] | several | - | SLC15A1 or SLC15A2 | - Closed in the default model.
MAR10796: Transport of GlnHisHis, Extracellular | H+ [extracellular] + Glutaminyl-Histidyl-Histidine [extracellular] → H+ [cytosol] + Glutaminyl-Histidyl-Histidine [cytosol] | several | - | SLC15A1 or SLC15A2 | - Closed in the default model.
MAR10797: Transport of GlnHisLys, Extracellular | H+ [extracellular] + Glutaminyl-Histidyl-Lysine [extracellular] → H+ [cytosol] + Glutaminyl-Histidyl-Lysine [cytosol] | several | - | SLC15A1 or SLC15A2 | - Closed in the default model.
MAR10798: Transport of GlnLysLys, Extracellular | H+ [extracellular] + Glutaminyl-Lysyl-Lysine [extracellular] → H+ [cytosol] + Glutaminyl-Lysyl-Lysine [cytosol] | several | - | SLC15A1 or SLC15A2 | - Closed in the default model.
MAR10799: Transport of GlnLysTrp, Extracellular | H+ [extracellular] + Glutaminyl-Lysyl-Tryptophan [extracellular] → H+ [cytosol] + Glutaminyl-Lysyl-Tryptophan [cytosol] | several | - | SLC15A1 or SLC15A2 | - Closed in the default model.
MAR10800: Transport of GlnProGlu, Extracellular | H+ [extracellular] + Glutaminyl-Prolyl-Glutamate [extracellular] → H+ [cytosol] + Glutaminyl-Prolyl-Glutamate [cytosol] | several | - | SLC15A1 or SLC15A2 | - Closed in the default model.
MAR10801: Transport of GlnTrpGlu, Extracellular | H+ [extracellular] + Glutaminyl-Tryptophanyl-Glutamate [extracellular] → H+ [cytosol] + Glutaminyl-Tryptophanyl-Glutamate [cytosol] | several | - | SLC15A1 or SLC15A2 | - Closed in the default model.
MAR10802: Transport of GlntyrLeu, Extracellular | H+ [extracellular] + Glutaminyl-Tyrosyl-Leucine [extracellular] → H+ [cytosol] + Glutaminyl-Tyrosyl-Leucine [cytosol] | several | - | SLC15A1 or SLC15A2 | - Closed in the default model.
MAR10803: Transport of GluArgLeu, Extracellular | H+ [extracellular] + Glutaminyl-Arginyl-Leucine [extracellular] → H+ [cytosol] + Glutaminyl-Arginyl-Leucine [cytosol] | several | - | SLC15A1 or SLC15A2 | - Closed in the default model.
MAR10804: Transport of GluAsnLeu, Extracellular | H+ [extracellular] + Glutaminyl-Asparaginyl-Leucine [extracellular] → H+ [cytosol] + Glutaminyl-Asparaginyl-Leucine [cytosol] | several | - | SLC15A1 or SLC15A2 | - Closed in the default model.
MAR10805: Transport of GluGlu, Extracellular | H+ [extracellular] + Glutamyl-Glutamate [extracellular] → H+ [cytosol] + Glutamyl-Glutamate [cytosol] | several | - | SLC15A1 or SLC15A2 | - Closed in the default model.
MAR10806: Transport of GluIleLys, Extracellular | H+ [extracellular] + Glutamyl-Isoleucyl-Lysine [extracellular] → H+ [cytosol] + Glutamyl-Isoleucyl-Lysine [cytosol] | several | - | SLC15A1 or SLC15A2 | - Closed in the default model.
MAR10807: Transport of GluLeu, Extracellular | H+ [extracellular] + Glutamyl-Leucine [extracellular] → H+ [cytosol] + Glutamyl-Leucine [cytosol] | several | - | SLC15A1 or SLC15A2 | - Closed in the default model.
MAR10808: Transport of GluMet, Extracellular | H+ [extracellular] + Glutamyl-Methionine [extracellular] → H+ [cytosol] + Glutamyl-Methionine [cytosol] | several | - | SLC15A1 or SLC15A2 | - Closed in the default model.
MAR10809: Transport of GluMetHis, Extracellular | H+ [extracellular] + Glutamyl-Methioninyl-Histidine [extracellular] → H+ [cytosol] + Glutamyl-Methioninyl-Histidine [cytosol] | several | - | SLC15A1 or SLC15A2 | - Closed in the default model.
MAR10810: Transport of GluThr, Extracellular | H+ [extracellular] + Glutamyl-Threonine [extracellular] → H+ [cytosol] + Glutamyl-Threonine [cytosol] | several | - | SLC15A1 or SLC15A2 | - Closed in the default model.
MAR10811: Transport of GluThrLys, Extracellular | H+ [extracellular] + Glutamyl-Threonyl-Lysine [extracellular] → H+ [cytosol] + Glutamyl-Threonyl-Lysine [cytosol] | several | - | SLC15A1 or SLC15A2 | - Closed in the default model.
MAR10812: Transport of GluTrpAla, Extracellular | H+ [extracellular] + Glutamyl-Tryptophanyl-Alanine [extracellular] → H+ [cytosol] + Glutamyl-Tryptophanyl-Alanine [cytosol] | several | - | SLC15A1 or SLC15A2 | - Closed in the default model.
MAR10813: Transport of GlyHisAsn, Extracellular | H+ [extracellular] + Glycyl-Histidyl-Asparagine [extracellular] → H+ [cytosol] + Glycyl-Histidyl-Asparagine [cytosol] | several | - | SLC15A1 or SLC15A2 | - Closed in the default model.
MAR10814: Transport of GlyHisLys, Extracellular | H+ [extracellular] + Glycyl-Histidyl-Lysine [extracellular] → H+ [cytosol] + Glycyl-Histidyl-Lysine [cytosol] | several | - | SLC15A1 or SLC15A2 | - Closed in the default model.
MAR10815: Transport of GlyLysCys, Extracellular | H+ [extracellular] + Glycyl-Lysyl-Cysteine [extracellular] → H+ [cytosol] + Glycyl-Lysyl-Cysteine [cytosol] | several | - | SLC15A1 or SLC15A2 | - Closed in the default model.
MAR10816: Transport of GlyLysPhe, Extracellular | H+ [extracellular] + Glycyl-Lysyl-Phenylalanine [extracellular] → H+ [cytosol] + Glycyl-Lysyl-Phenylalanine [cytosol] | several | - | SLC15A1 or SLC15A2 | - Closed in the default model.
MAR10817: Transport of GlytyrLys, Extracellular | H+ [extracellular] + Glycyl-Tyrosyl-Lysine [extracellular] → H+ [cytosol] + Glycyl-Tyrosyl-Lysine [cytosol] | several | - | SLC15A1 or SLC15A2 | - Closed in the default model.
MAR10818: Transport of GlyValHis, Extracellular | H+ [extracellular] + Glycyl-Valyl-Histidine [extracellular] → H+ [cytosol] + Glycyl-Valyl-Histidine [cytosol] | several | - | SLC15A1 or SLC15A2 | - Closed in the default model.
MAR10819: Transport of HisArgCys, Extracellular | H+ [extracellular] + Histidyl-Arginyl-Cysteine [extracellular] → H+ [cytosol] + Histidyl-Arginyl-Cysteine [cytosol] | several | - | SLC15A1 or SLC15A2 | - Closed in the default model.
MAR10820: Transport of HisArgSer, Extracellular | H+ [extracellular] + Histidyl-Arginyl-Serine [extracellular] → H+ [cytosol] + Histidyl-Arginyl-Serine [cytosol] | several | - | SLC15A1 or SLC15A2 | - Closed in the default model.
MAR10821: Transport of HisAsp, Extracellular | H+ [extracellular] + Histidyl-Aspartate [extracellular] → H+ [cytosol] + Histidyl-Aspartate [cytosol] | several | - | SLC15A1 or SLC15A2 | - Closed in the default model.
MAR10822: Transport of HisCysCys, Extracellular | H+ [extracellular] + Histidyl-Cystyl-Cysteine [extracellular] ⇌ H+ [cytosol] + Histidyl-Cystyl-Cysteine [cytosol] | several | - | SLC15A1 or SLC15A2 | -
MAR10823: Transport of HisGlnAla, Extracellular | H+ [extracellular] + Histidyl-Glutaminyl-Alanine [extracellular] → H+ [cytosol] + Histidyl-Glutaminyl-Alanine [cytosol] | several | - | SLC15A1 or SLC15A2 | - Closed in the default model.
MAR10824: Transport of HisGlu, Extracellular | H+ [extracellular] + Histidyl-Glutamate [extracellular] → H+ [cytosol] + Histidyl-Glutamate [cytosol] | several | - | SLC15A1 or SLC15A2 | - Closed in the default model.
MAR10825: Transport of HisGluGln, Extracellular | H+ [extracellular] + Histidyl-Glutamyl-Glutamine [extracellular] → H+ [cytosol] + Histidyl-Glutamyl-Glutamine [cytosol] | several | - | SLC15A1 or SLC15A2 | - Closed in the default model.
MAR10826: Transport of HisGlyLys, Extracellular | H+ [extracellular] + Histidyl-Lysyl-Lysine [extracellular] → H+ [cytosol] + Histidyl-Lysyl-Lysine [cytosol] | several | - | SLC15A1 or SLC15A2 | - Closed in the default model.
MAR10827: Transport of HisHisLys, Extracellular | H+ [extracellular] + Histidyl-Histidyl-Lysine [extracellular] → H+ [cytosol] + Histidyl-Histidyl-Lysine [cytosol] | several | - | SLC15A1 or SLC15A2 | - Closed in the default model.
MAR10828: Transport of HisLysAla, Extracellular | H+ [extracellular] + Histidyl-Lysyl-Alanine [extracellular] → H+ [cytosol] + Histidyl-Lysyl-Alanine [cytosol] | several | - | SLC15A1 or SLC15A2 | - Closed in the default model.
MAR10829: Transport of HisLysGlu, Extracellular | H+ [extracellular] + Histidyl-Lysyl-Glutamate [extracellular] → H+ [cytosol] + Histidyl-Lysyl-Glutamate [cytosol] | several | - | SLC15A1 or SLC15A2 | - Closed in the default model.
MAR10830: Transport of HisLysIle, Extracellular | H+ [extracellular] + Histidyl-Lysyl-Isoleucine [extracellular] → H+ [cytosol] + Histidyl-Lysyl-Isoleucine [cytosol] | several | - | SLC15A1 or SLC15A2 | - Closed in the default model.
MAR10831: Transport of HisLysThr, Extracellular | H+ [extracellular] + Histidyl-Lysyl-Threonine [extracellular] → H+ [cytosol] + Histidyl-Lysyl-Threonine [cytosol] | several | - | SLC15A1 or SLC15A2 | - Closed in the default model.
MAR10832: Transport of HisLysVal, Extracellular | H+ [extracellular] + Histidyl-Lysyl-Valine [extracellular] → H+ [cytosol] + Histidyl-Lysyl-Valine [cytosol] | several | - | SLC15A1 or SLC15A2 | - Closed in the default model.
MAR10833: Transport of HisMet, Extracellular | H+ [extracellular] + Histidyl-Methionine [extracellular] → H+ [cytosol] + Histidyl-Methionine [cytosol] | several | - | SLC15A1 or SLC15A2 | - Closed in the default model.
MAR10834: Transport of HisMetGln, Extracellular | H+ [extracellular] + Histidyl-Methionyl-Glutamine [extracellular] → H+ [cytosol] + Histidyl-Methionyl-Glutamine [cytosol] | several | - | SLC15A1 or SLC15A2 | - Closed in the default model.
MAR10835: Transport of HisPheArg, Extracellular | H+ [extracellular] + Histidyl-Phenylalanyl-Arginine [extracellular] → H+ [cytosol] + Histidyl-Phenylalanyl-Arginine [cytosol] | several | - | SLC15A1 or SLC15A2 | - Closed in the default model.
MAR10836: Transport of HisProLys, Extracellular | H+ [extracellular] + Histidyl-Prolyl-Lysine [extracellular] → H+ [cytosol] + Histidyl-Prolyl-Lysine [cytosol] | several | - | SLC15A1 or SLC15A2 | - Closed in the default model.
MAR10837: Transport of HisTrpHis, Extracellular | H+ [extracellular] + Histidyl-Tryptophanyl-Histidine [extracellular] → H+ [cytosol] + Histidyl-Tryptophanyl-Histidine [cytosol] | several | - | SLC15A1 or SLC15A2 | - Closed in the default model.
MAR10838: Transport of IleArgIle, Extracellular | H+ [extracellular] + Isoleucyl-Arginyl-Isoleucine [extracellular] → H+ [cytosol] + Isoleucyl-Arginyl-Isoleucine [cytosol] | several | - | SLC15A1 or SLC15A2 | - Closed in the default model.
MAR10839: Transport of IleAsnHis, Extracellular | H+ [extracellular] + Isoleucyl-Asparaginyl-Histidine [extracellular] → H+ [cytosol] + Isoleucyl-Asparaginyl-Histidine [cytosol] | several | - | SLC15A1 or SLC15A2 | - Closed in the default model.
MAR10840: Transport of IleAsp, Extracellular | H+ [extracellular] + Isolecyl-Aspartate [extracellular] → H+ [cytosol] + Isolecyl-Aspartate [cytosol] | several | - | SLC15A1 or SLC15A2 | - Closed in the default model.
MAR10841: Transport of IleGlnGlu, Extracellular | H+ [extracellular] + Isolecyl-Glutaminyl-Glutamate [extracellular] → H+ [cytosol] + Isolecyl-Glutaminyl-Glutamate [cytosol] | several | - | SLC15A1 or SLC15A2 | - Closed in the default model.
MAR10842: Transport of IleGlyArg, Extracellular | H+ [extracellular] + Isolecyl-Glycyl-Arginine [extracellular] → H+ [cytosol] + Isolecyl-Glycyl-Arginine [cytosol] | several | - | SLC15A1 or SLC15A2 | - Closed in the default model.
MAR10843: Transport of IleProLys, Extracellular | H+ [extracellular] + Isolecyl-Prolyl-Lysine [extracellular] → H+ [cytosol] + Isolecyl-Prolyl-Lysine [cytosol] | several | - | SLC15A1 or SLC15A2 | - Closed in the default model.
MAR10844: Transport of IleSerArg, Extracellular | H+ [extracellular] + Isolecyl-Seryl-Arginine [extracellular] → H+ [cytosol] + Isolecyl-Seryl-Arginine [cytosol] | several | - | SLC15A1 or SLC15A2 | - Closed in the default model.
MAR10845: Transport of IleTrptyr, Extracellular | H+ [extracellular] + Isolecyl-Tryptophanyl-Tyrosine [extracellular] → H+ [cytosol] + Isolecyl-Tryptophanyl-Tyrosine [cytosol] | several | - | SLC15A1 or SLC15A2 | - Closed in the default model.
MAR10846: Transport of LeuAlaArg, Extracellular | H+ [extracellular] + Leucyl-Alanyl-Arginine [extracellular] → H+ [cytosol] + Leucyl-Alanyl-Arginine [cytosol] | several | - | SLC15A1 or SLC15A2 | - Closed in the default model.
MAR10847: Transport of LeuAsnAsp, Extracellular | H+ [extracellular] + Leucyl-Asparaginyl-Aspartate [extracellular] → H+ [cytosol] + Leucyl-Asparaginyl-Aspartate [cytosol] | several | - | SLC15A1 or SLC15A2 | - Closed in the default model.
MAR10848: Transport of LeuAspLys, Extracellular | H+ [extracellular] + Leucyl-Aspartyl-Lysine [extracellular] → H+ [cytosol] + Leucyl-Aspartyl-Lysine [cytosol] | several | - | SLC15A1 or SLC15A2 | - Closed in the default model.
MAR10849: Transport of LeuLeuTrp, Extracellular | H+ [extracellular] + Leucyl-Leucyl-Tryptophan [extracellular] → H+ [cytosol] + Leucyl-Leucyl-Tryptophan [cytosol] | several | - | SLC15A1 or SLC15A2 | - Closed in the default model.
MAR10850: Transport of LeuPro, Extracellular | H+ [extracellular] + Leucyl-Proline [extracellular] → H+ [cytosol] + Leucyl-Proline [cytosol] | several | - | SLC15A1 or SLC15A2 | - Closed in the default model.
MAR10851: Transport of LeuProArg, Extracellular | H+ [extracellular] + Leucyl-Prolyl-Arginine [extracellular] → H+ [cytosol] + Leucyl-Prolyl-Arginine [cytosol] | several | - | SLC15A1 or SLC15A2 | - Closed in the default model.
MAR10852: Transport of LeuSerTrp, Extracellular | H+ [extracellular] + Leucyl-Seryl-Tryptophan [extracellular] → H+ [cytosol] + Leucyl-Seryl-Tryptophan [cytosol] | several | - | SLC15A1 or SLC15A2 | - Closed in the default model.
MAR10853: Transport of LeuTrp, Extracellular | H+ [extracellular] + Leucyl-Tryptophan [extracellular] → H+ [cytosol] + Leucyl-Tryptophan [cytosol] | several | - | SLC15A1 or SLC15A2 | - Closed in the default model.
MAR10854: Transport of LeuTrpArg, Extracellular | H+ [extracellular] + Leucyl-Tryptophanyl-Arginine [extracellular] → H+ [cytosol] + Leucyl-Tryptophanyl-Arginine [cytosol] | several | - | SLC15A1 or SLC15A2 | - Closed in the default model.
MAR10855: Transport of Leutyrtyr, Extracellular | H+ [extracellular] + Leucyl-Tyrosyl-Tyrosine [extracellular] → H+ [cytosol] + Leucyl-Tyrosyl-Tyrosine [cytosol] | several | - | SLC15A1 or SLC15A2 | - Closed in the default model.
MAR10856: Transport of LeuVal, Extracellular | H+ [extracellular] + Leucyl-Valine [extracellular] → H+ [cytosol] + Leucyl-Valine [cytosol] | several | - | SLC15A1 or SLC15A2 | - Closed in the default model.
MAR10857: Transport of LysArgLeu, Extracellular | H+ [extracellular] + Lysyl-Arginyl-Leucine [extracellular] → H+ [cytosol] + Lysyl-Arginyl-Leucine [cytosol] | several | - | SLC15A1 or SLC15A2 | - Closed in the default model.
MAR10858: Transport of LysCysHis, Extracellular | H+ [extracellular] + Lysyl-Cysteinyl-Histidine [extracellular] → H+ [cytosol] + Lysyl-Cysteinyl-Histidine [cytosol] | several | - | SLC15A1 or SLC15A2 | - Closed in the default model.
MAR10859: Transport of LysGlnPhe, Extracellular | H+ [extracellular] + Lysyl-Glutaminyl-Phenylalanine [extracellular] → H+ [cytosol] + Lysyl-Glutaminyl-Phenylalanine [cytosol] | several | - | SLC15A1 or SLC15A2 | - Closed in the default model.